1382927.3 (emmamglass/PATHGENN): Alanine, aspartate and glutamate metabolism
Organism: Helicobacter pylori oki898
15 reactions and 14 genes.
The model file names no subsystems; reactions are grouped by the subsystem or pathway that their identifiers have in BiGG, VMH, KEGG or MetaCyc, so a group may be only a fragment of its pathway.
The model names genes by KEGG entries, such as hpyc:HPOKI112_01835. These are probably homologs, not this organism's own genes.

reaction | equation | compartment | EC | gene rule | PMID
2-Oxosuccinamate amidohydrolase | 2-Oxosuccinamate + H2O <=> Oxaloacetate + NH3 | cytosol | 3.5.1.-, 3.5.1.3 | hpyc:HPOKI112_01835 | -
2-oxoglutarate-glutamate aminotransferase | 2-Oxoglutarate + L-Aspartate <=> L-Glutamate + Oxaloacetate | cytosol | 2.6.1.1 | hpyj:HPOKI898_03660 | -
Glucosamine--Fructose-6-Phosphate Aminotransferase (Isomerizing) | L-Glutamine + D-fructose-6-phosphate <=> D-Glucosamine phosphate + L-Glutamate | cytosol | 2.6.1.16 | hpyo:HPOK113_1446 | -
(S)-1-Pyrroline-5-Carboxylate:Nadp+ Oxidoreductase | 2 H2O + NADP + 1-Pyrroline-5-carboxylate <=> NADPH + L-Glutamate + H+ | cytosol | 1.5.1.12 | hpyf:HPOKI422_00545 | -
1-Pyrroline-5-Carboxylate Dehydrogenase | 2 H2O + NAD + 1-Pyrroline-5-carboxylate <=> NADH + L-Glutamate + H+ | cytosol | 1.5.1.12 | hpyf:HPOKI422_00545 | -
Glutamate Dehydrogenase 2 | H2O + NADP + L-Glutamate <=> NADPH + NH3 + 2-Oxoglutarate + H+ | cytosol | 1.4.1.3, 1.4.1.4 | hpyj:HPOKI898_05645 or fpe:Ferpe_2010 | -
2-Oxoglutaramate amidohydrolase | 2-Oxoglutaramate + H2O <=> 2-Oxoglutarate + NH3 | cytosol | 3.5.1.-, 3.5.1.111, 3.5.1.3 | hpyc:HPOKI112_01835 | -
GOGAT | NADP + 2 L-Glutamate <=> NADPH + 2-Oxoglutarate + L-Glutamine + H+ | cytosol | 1.4.1.13 | fpe:Ferpe_2010 | -
GLUN | H2O + L-Glutamine => NH3 + L-Glutamate | cytosol | 3.5.1.2, 3.5.1.38, 6.3.5.4 | haxi:HAALTHF_04080n or hpyf:HPOKI422_04815 or hpyj:HPOKI898_06565 | -
Glutamate-Ammonia Ligase | ATP + NH3 + L-Glutamate => ADP + Phosphate + L-Glutamine + H+ | cytosol | 6.3.1.2 | hpyj:HPOKI898_04480 | -
L-Alanine:NAD+ oxidoreductase (deaminating) | L-Alanine + H2O + NAD <=> NADH + NH3 + Pyruvate + H+ | cytosol | 1.4.1.1 | hpyc:HPOKI112_07825 | -
Alanine--Glyoxylate Aminotransferase | L-Alanine + Glyoxalate <=> Pyruvate + Glycine | cytosol | 2.6.1.44 | psyc:DABAL43B_1131 | -
L-Aspartate ammonia-lyase | L-Aspartate <=> Fumarate + NH3 | cytosol | 3.5.1.38, 4.3.1.1 | hpl:HPB8_851 | -
ASNN | L-Asparagine + H2O => NH3 + L-Aspartate | cytosol | 3.5.1.1, 3.5.1.38 | hpyc:HPOKI112_03430 | -
L-Aspartate:ammonia ligase (AMP-forming) | ATP + NH3 + L-Aspartate => PPi + AMP + 2 H+ + L-Asparagine | cytosol | 6.3.1.1, 6.3.5.4 | - | -

Genes: hpl:HPB8_851, hpyc:HPOKI112_01835, haxi:HAALTHF_04080n, hpyf:HPOKI422_04815, hpyj:HPOKI898_06565, hpyc:HPOKI112_03430, hpyc:HPOKI112_07825, hpyj:HPOKI898_03660, psyc:DABAL43B_1131, hpyo:HPOK113_1446, hpyf:HPOKI422_00545, hpyj:HPOKI898_05645, fpe:Ferpe_2010, hpyj:HPOKI898_04480